Model Exported from COBRA Toolbox (duartetorreserick/Genome-scale_metabolic_reconstruction): Valine, leucine and isoleucine biosynthesis
Organism: an organism or community that the file does not name
4 reactions and 9 genes.
The model file names no subsystems; reactions are grouped by the subsystem or pathway that their identifiers have in BiGG, VMH, KEGG or MetaCyc, so a group may be only a fragment of its pathway.

1. 3-isopropylmalate dehydratase (RXN-13163), EC 4.2.1.33
   (2R,3S)-3-isopropylmalate ⇌ (2S)-2-isopropylmalate  (cytosol)
   Genes: G_PHVUL.007G232000 or G_PHVUL.010G153800

2. 3-ISOPROPYLMALISOM-RXN (_3-ISOPROPYLMALISOM-RXN)
   H2O + 2-isopropylmaleate ⇌ (2S)-2-isopropylmalate  (cytosol)
   Genes: G_PHVUL.010G153800 or G_PHVUL.007G232000

3. 2-ISOPROPYLMALATESYN-RXN (_2-ISOPROPYLMALATESYN-RXN), EC 2.3.3.13
   H2O + acetyl-CoA + 3-methyl-2-oxobutanoate → H+ + coenzyme A + (2S)-2-isopropylmalate  (cytosol)
   Genes: G_PHVUL.007G004600 or G_PHVUL.001G109780 or G_PHVUL.001G103833

4. 3-ISOPROPYLMALDEHYDROG-RXN (_3-ISOPROPYLMALDEHYDROG-RXN)
   NAD+ + (2R,3S)-3-isopropylmalate → H+ + NADH + (2S)-2-isopropyl-3-oxosuccinate  (cytosol)
   Genes: G_PHVUL.009G144500 or G_PHVUL.005G181600 or G_PHVUL.011G145300 or G_PHVUL.004G151000